A KEGG organism pathway
Organism: Halomonas sp. TD01 (Prokaryotes > Bacteria > other Gammaproteobacteria > Halomonas)
Genes are placed on KEGG's reference pathway by orthology. The organism may not use every step.

## Reaction sequence 1
(1) Phosphatidylethanolamine => Phosphatidyl-N-methylethanolamine. S-Adenosyl-L-methionine + Phosphatidylethanolamine <=> S-Adenosyl-L-homocysteine + Phosphatidyl-N-methylethanolamine (R02056, EC 2.1.1.17). Catalysed by phosphatidylethanolamine/phosphatidyl-N-methylethanolamine N-methyltransferase: HPTD01_543.
(2) Phosphatidyl-N-methylethanolamine => Phosphatidyl-N-dimethylethanolamine. S-Adenosyl-L-methionine + Phosphatidyl-N-methylethanolamine <=> S-Adenosyl-L-homocysteine + Phosphatidyl-N-dimethylethanolamine (R03424, EC 2.1.1.71). Catalysed by phosphatidylethanolamine/phosphatidyl-N-methylethanolamine N-methyltransferase: HPTD01_543.
(3) Phosphatidyl-N-dimethylethanolamine => Phosphatidylcholine. S-Adenosyl-L-methionine + Phosphatidyl-N-dimethylethanolamine <=> S-Adenosyl-L-homocysteine + Phosphatidylcholine (R01320, EC 2.1.1.71). Catalysed by phosphatidylethanolamine/phosphatidyl-N-methylethanolamine N-methyltransferase: HPTD01_543.

## Reaction sequence 2
(1) Phosphatidate => CDP-diacylglycerol. CTP + Phosphatidate <=> Diphosphate + CDP-diacylglycerol (R01799, EC 2.7.7.41). Catalysed by phosphatidate cytidylyltransferase: HPTD01_631.
(2) CDP-diacylglycerol => Phosphatidylserine. CDP-diacylglycerol + L-Serine <=> CMP + Phosphatidylserine (R01800, EC 2.7.8.8). Catalysed by CDP-diacylglycerol---serine O-phosphatidyltransferase: HPTD01_1772.
(3) Phosphatidylserine => Phosphatidylethanolamine. Phosphatidylserine <=> Phosphatidylethanolamine + CO2 (R02055, EC 4.1.1.65). Catalysed by phosphatidylserine decarboxylase: HPTD01_2582.

## Further reactions
  1,2-Diacyl-sn-glycerol => Phosphatidate. ATP + 1,2-Diacyl-sn-glycerol <=> ADP + Phosphatidate (R02240, EC 2.7.1.107). Catalysed by diacylglycerol kinase (ATP): HPTD01_1833.
  Phosphatidylcholine => 1-Acyl-sn-glycero-3-phosphocholine. Phosphatidylcholine + H2O <=> 1-Acyl-sn-glycero-3-phosphocholine + Fatty acid (R01315, EC 3.1.1.4). Catalysed by phospholipase A1/A2: HPTD01_3784.
  Phosphatidylcholine => 2-Acyl-sn-glycero-3-phosphocholine. Phosphatidylcholine + H2O <=> 2-Acyl-sn-glycero-3-phosphocholine + Fatty acid (R01316, EC 3.1.1.32). Catalysed by phospholipase A1/A2: HPTD01_3784.
  sn-Glycero-3-phosphocholine => sn-Glycerol 3-phosphate + Choline. sn-Glycero-3-phosphocholine + H2O <=> Choline + sn-Glycerol 3-phosphate (R01030, EC 3.1.4.46). Catalysed by glycerophosphoryl diester phosphodiesterase: HPTD01_2245, HPTD01_2839, HPTD01_306, HPTD01_3304.
  sn-Glycerol 3-phosphate <=> Glycerone phosphate. sn-Glycerol 3-phosphate + NAD+ <=> Glycerone phosphate + NADH + H+ (R00842, EC 1.1.1.94). Catalysed by glycerol-3-phosphate dehydrogenase (NAD(P)+): HPTD01_2608.
  1-Acyl-sn-glycerol 3-phosphate => Phosphatidate. Phosphatidate + CoA <=> 1-Acyl-sn-glycerol 3-phosphate + Acyl-CoA (R02241, EC 2.3.1.51). Catalysed by 1-acyl-sn-glycerol-3-phosphate acyltransferase: HPTD01_1013.
  sn-Glycerol 3-phosphate <=> Glycerone phosphate. sn-Glycerol 3-phosphate + NADP+ <=> Glycerone phosphate + NADPH + H+ (R00844, EC 1.1.1.94). Catalysed by glycerol-3-phosphate dehydrogenase (NAD(P)+): HPTD01_2608.
  sn-Glycerol 3-phosphate <=> Glycerone phosphate. sn-Glycerol 3-phosphate + FAD <=> Glycerone phosphate + FADH2 (R00848, EC 1.1.5.3). Catalysed by glycerol-3-phosphate dehydrogenase: HPTD01_2844.
  sn-Glycerol 3-phosphate => 1-Acyl-sn-glycerol 3-phosphate. Acyl phosphate + sn-Glycerol 3-phosphate <=> 1-Acyl-sn-glycerol 3-phosphate + Orthophosphate (R12241, EC 2.3.1.275). Catalysed by acyl phosphate:glycerol-3-phosphate acyltransferase: HPTD01_2067.
  Phosphatidylserine => 2-Acyl-sn-glycero-3-phosphoserine. Phosphatidylserine + H2O <=> 2-Acyl-sn-glycero-3-phosphoserine + Fatty acid (R04034, EC 3.1.1.32). Catalysed by phospholipase A1/A2: HPTD01_3784.
  Ethanolamine <=> Acetaldehyde. Ethanolamine <=> Acetaldehyde + Ammonia (R00749, EC 4.3.1.7). Catalysed by ethanolamine ammonia-lyase large subunit: HPTD01_541; ethanolamine ammonia-lyase small subunit: HPTD01_540.
  Phosphatidylethanolamine => 1-Acyl-sn-glycero-3-phosphoethanolamine. Phosphatidylethanolamine + H2O <=> 1-Acyl-sn-glycero-3-phosphoethanolamine + Fatty acid (R02053, EC 3.1.1.4). Catalysed by phospholipase A1/A2: HPTD01_3784.
  sn-Glycero-3-phosphoethanolamine => Ethanolamine + sn-Glycerol 3-phosphate. sn-Glycero-3-phosphoethanolamine + H2O <=> Ethanolamine + sn-Glycerol 3-phosphate (R01470, EC 3.1.4.46). Catalysed by glycerophosphoryl diester phosphodiesterase: HPTD01_2245, HPTD01_2839, HPTD01_306, HPTD01_3304.
  Phosphatidylethanolamine => 2-Acyl-sn-glycero-3-phosphoethanolamine. Phosphatidylethanolamine + H2O <=> 2-Acyl-sn-glycero-3-phosphoethanolamine + Fatty acid (R02054, EC 3.1.1.32). Catalysed by phospholipase A1/A2: HPTD01_3784.
  2-Acyl-sn-glycero-3-phosphoethanolamine => Phosphatidylethanolamine. Acyl-[acyl-carrier protein] + 2-Acyl-sn-glycero-3-phosphoethanolamine <=> Acyl-carrier protein + Phosphatidylethanolamine (R04864, EC 2.3.1.40). Catalysed by acyl-[acyl-carrier-protein]-phospholipid O-acyltransferase / long-chain-fatty-acid--[acyl-carrier-protein] ligase: HPTD01_326.
  CDP-diacylglycerol => Phosphatidylglycerophosphate. CDP-diacylglycerol + sn-Glycerol 3-phosphate <=> CMP + Phosphatidylglycerophosphate (R01801, EC 2.7.8.5). Catalysed by CDP-diacylglycerol---glycerol-3-phosphate 3-phosphatidyltransferase: HPTD01_3731.
  Phosphatidylglycerophosphate => Phosphatidylglycerol. Phosphatidylglycerophosphate + H2O <=> Phosphatidylglycerol + Orthophosphate (R02029, EC 3.1.3.27). Catalysed by phosphatidylglycerophosphatase A: HPTD01_2155, HPTD01_2396.
  Phosphatidylglycerol => Cardiolipin. 2 Phosphatidylglycerol <=> Cardiolipin + Glycerol (R07390, EC 2.7.8.-). Catalysed by cardiolipin synthase A/B: HPTD01_1912, HPTD01_3090.
  CDP-diacylglycerol => Phosphatidylcholine. CDP-diacylglycerol + Choline <=> CMP + Phosphatidylcholine (R05794, EC 2.7.8.24). Catalysed by phosphatidylcholine synthase: HPTD01_1611.

Name of this pathway: Glycerophospholipid metabolism - Halomonas sp. TD01
KEGG pathway hbp00564
Class: Metabolism > Lipid metabolism

## Modules complete in this genome
  Phosphatidylcholine (PC) biosynthesis, PE => PC (M00091)
  Phosphatidylethanolamine (PE) biosynthesis, PA => PS => PE (M00093)
